84521.0 (lanl/friendlyNets): Streptomycin biosynthesis
Organism: Dolosicoccus paucivorans
3 reactions and 4 genes.
The model file names no subsystems; reactions are grouped by the subsystem or pathway that their identifiers have in BiGG, VMH, KEGG or MetaCyc, so a group may be only a fragment of its pathway.

1. 1D-myo-Inositol 3-phosphate phosphohydrolase, EC 3.1.3.25
   Inositol 3-phosphate + H2O → Phosphate + L-Inositol  (cytosol)
   Genes: WP_102227944.1

2. myo-Inositol:NAD+ 2-oxidoreductase, EC 1.1.1.18
   NAD + L-Inositol ⇌ 2-Inosose + NADH + H+  (cytosol)
   Genes: WP_102227384.1 or WP_102228136.1

3. ATP:D-glucose 6-phosphotransferase, EC 2.7.1.1, 2.7.1.2
   ATP + D-Glucose → ADP + H+ + D-glucose-6-phosphate  (cytosol)
   Genes: WP_092086858.1